One subsystem of AGORA2 Salmonella enterica subsp enterica serovar Newport str CVM 22513, a genome-scale metabolic model of Salmonella enterica subsp enterica serovar Newport str CVM 22513, version 2.01: 9 reactions and 16 genes.

- 2-Dehydro-3-deoxy-L-pentonate → 2,5-Dioxopentanoate + H2O in the cytosol. 2-Dehydro-3-deoxy-L-arabinonate hydro-lyase (EC 4.2.1.43), encoded by WP_000048160.1 or SEEN513_RS05415. MetaNetX MNXR7131.
- L-ascorbate-6-phosphate + H2O → 3-keto-L-gulonate-6-phosphate + H+ in the cytosol. L-ascorbate 6-phosphate lactonase (EC 3.1.1.-), encoded by SEEN513_RS18090. MetaNetX MNXR68413.
- D-Galactarate → 5-Dehydro-4-deoxy-D-glucarate + H2O in the cytosol. galactarate dehydratase (EC 4.2.1.42), encoded by (WP_001574029.1 or SEEN513_RS24140) or (WP_000697840.1 or SEEN513_RS05475 or WP_000822152.1 or SEEN513_RS20735). MetaNetX MNXR2498.
- 5-Dehydro-4-deoxy-D-glucarate + H+ → 2,5-Dioxopentanoate + CO2 + H2O in the cytosol. 5-Dehydro-4-deoxy-D-glucarate hydro-lyase (decarboxylating), irreversible, encoded by WP_000565902.1.
- 5-Dehydro-4-deoxy-D-glucarate → 2-Hydroxy-3-oxopropanoate + Pyruvate in the cytosol. 5-dehydro-4-deoxyglucarate aldolase (EC 4.1.2.20), encoded by SEEN513_RS24145. MetaNetX MNXR2674.
- 2-Hydroxy-3-oxopropanoate + Pyruvate ⇌ 2-Dehydro-3-deoxy-D-glucarate in the cytosol. 2-dehydro-3-deoxyglucarate aldolase (EC 4.1.2.20), encoded by SEEN513_RS24145. MetaNetX MNXR6097.
- D-glucarate(2-) → 5-Dehydro-4-deoxy-D-glucarate + H2O in the cytosol. glucarate dehydratase (EC 4.2.1.40), encoded by SEEN513_RS01125 or WP_000211801.1 or WP_000107113.1. MetaNetX MNXR2675.
- D-glucarate(2-) → 2-Dehydro-3-deoxy-D-glucarate + H2O in the cytosol. D-glucarate hydro-lyase (EC 4.2.1.40), encoded by WP_000107113.1 or WP_000211801.1 or SEEN513_RS01125. MetaNetX MNXR17798.
- L-gulono-1,4-lactone + H2O ⇌ L-gulonate + H+ in the cytosol. L-Gulono-1,4-lactone lactonohydrolase, encoded by WP_000365078.1 or WP_000560527.1.

Genes: WP_000048160.1, SEEN513_RS05415, SEEN513_RS24145, SEEN513_RS18090, WP_000565902.1, WP_001574029.1, SEEN513_RS24140, WP_000697840.1, SEEN513_RS05475, WP_000822152.1, SEEN513_RS20735, SEEN513_RS01125, WP_000211801.1, WP_000107113.1, WP_000365078.1, WP_000560527.1

Subsystem: Ascorbate and aldarate metabolism